Amino Acid Metabolism in Limosilactobacillus reuteri
Subsystem of Lreu_LR10 (Lactobacillus_reuteri_MM41A_GEM), a genome-scale metabolic model of Limosilactobacillus reuteri. It holds 15 reactions and 13 genes.
The model file names no subsystems; reactions are grouped by the subsystem or pathway that their identifiers have in BiGG, VMH, KEGG or MetaCyc, so a group may be only a fragment of its pathway.

- 3-Methyl-2-oxobutanoate + H+ + NADH ⇌ 2 hydroxy 3 methyl butanoate + NAD+ in the cytosol. 2 hydroxy 3 methylbutanoate dehydrogenase, encoded by DKZ22_06165.
- (S)-3-Methyl-2-oxopentanoate + H+ + NADH ⇌ 2 hydroxy 3 methyl pentanoate + NAD+ in the cytosol. 2 hydroxy 3 methylpentanoate dehydrogenase, encoded by DKZ22_06165.
- 4-Methyl-2-oxopentanoate + H+ + NADH ⇌ L 2 hydroxyisocaproate + NAD+ in the cytosol. L 2 hydroxyisocaproate dehydrogenase, encoded by (DKZ22_06165 or (DKZ22_04365 or lp_2349_missing or lp_0350_missing)) or (DKZ22_09145 or DKZ22_00485 or DKZ22_04365).
- 2-Oxoglutarate [cytosol] + H+ [cytosol] + N6 Acetyl LL 2 6 diaminoheptanedioate [cytosol] ⇌ N Acetyl L 2 amino 6 oxopimelate [default] + L-Glutamate [cytosol]. acetyldiaminopimelate transaminase, encoded by DKZ22_08815.
- 4-Hydroxy-L-glutamate + 2-Oxoglutarate ⇌ D-4-Hydroxy-2-oxoglutarate + L-Glutamate in the cytosol. aspartate transaminase, encoded by DKZ22_03130.
- 2-Oxoglutarate + L-Cysteine ⇌ L-Glutamate + Mercaptopyruvate in the cytosol. aspartate transaminase, encoded by DKZ22_03130.
- N2-Acetyl-L-ornithine + L-Glutamate ⇌ N-Acetyl-L-glutamate + L Ornithine in the cytosol. ornithine transacetylase (EC 2.3.1.35), encoded by LAR_RS01030_missing or DKZ22_02415.
- 2-Methylbutanoyl-CoA + Phosphate → 2 methylbutanoyl p + CoA in the cytosol. 2 oxobutanoyl coa phosphotransacetylation, encoded by DKZ22_09755.
- 2 methylbutanoyl p + ADP → 2 methyl butanoic acid + ATP in the cytosol. 2 methylbutanoyl p acyl kinase, encoded by LLMG_RS11480_missing or DKZ22_03195.
- 2 methyl butanoic acid [cytosol] + H+ [cytosol] ⇌ 2 methyl butanoic acid [extracellular space] + H+ [extracellular space]. 2 methylbutanoic acid transport H symport, no gene assigned.
- Isovaleryl-CoA + Phosphate → CoA + Isovaleryl phosphate in the cytosol. Isovaleryl coa phosphotransacetylation, encoded by DKZ22_09755.
- ADP + Isovaleryl phosphate → 3 methylbutanoic acid + ATP in the cytosol. Isovaleryl p acyl kinase, encoded by LLMG_RS11480_missing or DKZ22_03195.
- Isobutyryl-CoA + Phosphate → CoA + Isobutyryl phosphate in the cytosol. Isobutyryl phosphotransacetylase, encoded by DKZ22_09755.
- ADP + Isobutyryl phosphate → 2 methylpropanoic acid + ATP in the cytosol. Isobutyryl p acyl kinase, encoded by LLMG_RS11480_missing or DKZ22_03195.
- 2 methylpropanoic acid [cytosol] + H+ [cytosol] ⇌ 2 methylpropanoic acid [extracellular space] + H+ [extracellular space]. 2 methylpropanoic acid transport H symport, no gene assigned.

Genes: DKZ22_06165, DKZ22_04365, lp_2349_missing, lp_0350_missing, DKZ22_09145, DKZ22_00485, LLMG_RS11480_missing, DKZ22_03195, DKZ22_08815, DKZ22_03130, LAR_RS01030_missing, DKZ22_02415, DKZ22_09755